Pentose phosphate pathway in Bacillus subtilis subsp. subtilis str. 168
Subsystem of PheH2_transposed_filled_constrained (YahyaFarooqi/AntiGEM), a genome-scale metabolic model of Bacillus subtilis subsp. subtilis str. 168. It holds 8 reactions and 6 genes.
The model file names no subsystems; reactions are grouped by the subsystem or pathway that their identifiers have in BiGG, VMH, KEGG or MetaCyc, so a group may be only a fragment of its pathway.

1. Glucose 6-phosphate dehydrogenase, EC 1.1.1.363, 1.1.1.49
   D-Glucose 6-phosphate + NADP+ => 6-phospho-D-glucono-1,5-lactone + H+ + NADPH  (cytosol)
   Genes: zwf

2. 6-phosphogluconolactonase, EC 3.1.1.31
   6-phospho-D-glucono-1,5-lactone + H2O => 6-Phospho-D-gluconate + H+  (cytosol)

3. Phosphogluconate dehydrogenase, EC 1.1.1.44, 1.1.1.351
   6-Phospho-D-gluconate + NADP+ => CO2 + NADPH + D-Ribulose 5-phosphate  (cytosol)
   Genes: gndA

4. Ribulose 5-phosphate 3-epimerase, EC 5.1.3.1
   D-Ribulose 5-phosphate => D-Xylulose 5-phosphate  (cytosol)
   Genes: rpe

5. Transketolase, EC 2.2.1.1
   Alpha-D-Ribose 5-phosphate + D-Xylulose 5-phosphate => Glyceraldehyde 3-phosphate + Sedoheptulose 7-phosphate  (cytosol)
   Genes: tktA

6. Transaldolase, EC 2.2.1.2
   Glyceraldehyde 3-phosphate + Sedoheptulose 7-phosphate => D-Erythrose 4-phosphate + D-Fructose 6-phosphate  (cytosol)
   Genes: tal

7. Transketolase, EC 2.2.1.1
   D-Erythrose 4-phosphate + D-Xylulose 5-phosphate => D-Fructose 6-phosphate + Glyceraldehyde 3-phosphate  (cytosol)
   Genes: tktA

8. Ribose-5-phosphate isomerase, EC 5.3.1.6
   D-Ribulose 5-phosphate => Alpha-D-Ribose 5-phosphate  (cytosol)
   Genes: rpiB

Genes: zwf, rpe, rpiB, tal, tktA, gndA